One subsystem of AGORA2 Staphylococcus aureus PM1, a genome-scale metabolic model of Staphylococcus aureus PM1, version 2.01: 23 reactions and 14 genes.

1. Carbamoyl-Phosphate Synthase (Glutamine-Hydrolysing), EC 6.3.5.5
   2 ATP + L-glutamine + H2O + Bicarbonate -> 2 ADP + Carbamoyl phosphate + L-glutamate + 2 H+ + phosphate  (cytosol)
   Genes: 1147034.3.1395_1.peg or 1147034.3.1396_4.peg

2. aspartate carbamoyltransferase, EC 2.1.3.2
   L-aspartate + Carbamoyl phosphate -> N-Carbamoyl-L-aspartate + H+ + phosphate  (cytosol)
   Genes: 1147034.3.1398_5.peg

3. Dihydroorotase, EC 3.5.2.3
   (S)-dihydroorotate + H2O <-> N-Carbamoyl-L-aspartate + H+  (cytosol)
   Genes: 1147034.3.1397_6.peg

4. CTP Synthase (Glutamine), EC 6.3.4.2
   ATP + L-glutamine + H2O + UTP -> ADP + CTP + L-glutamate + 2 H+ + phosphate  (cytosol)
   Genes: 1147034.3.52_19.peg

5. dihydoorotic acid dehydrogenase (quinone8), EC 1.3.5.2
   (S)-dihydroorotate + Ubiquinone-8 -> Orotate + Ubiquinol-8  (cytosol)
   Genes: 1147034.3.337_12.peg

6. Orotidine-5-phosphate pyrophosphate phosphoribosyltransferase, EC 2.4.2.10
   Orotate + 5-Phospho-alpha-D-ribose 1-diphosphate -> Orotidine 5-phosphate + Diphosphate  (cytosol)
   Genes: 1147034.3.1393_13.peg

7. Orotidine-5-Phosphate Decarboxylase, EC 4.1.1.23
   H+ + Orotidine 5-phosphate -> CO2 + UMP  (cytosol)
   Genes: 1147034.3.1394_14.peg

8. dihydroorotic acid (menaquinone-8), EC 1.3.5.2
   (S)-dihydroorotate + Menaquinone 8 -> Menaquinol 8 + Orotate  (cytosol)
   Genes: 1147034.3.337_12.peg

9. Uridine Kinase (ATP:Uridine), EC 2.7.1.213, 2.7.1.48
   ATP + Uridine -> ADP + H+ + UMP  (cytosol)
   Genes: SAPM1_RS02150

10. cytidine kinase (dCTP:Cytidine), EC 2.7.1.48
   Cytidine + dCTP -> CMP + dCDP + H+  (cytosol)
   Genes: SAPM1_RS02150

11. cytidine kinase (dUTP:Cytidine), EC 2.7.1.48
   Cytidine + dUTP -> CMP + dUDP + H+  (cytosol)
   Genes: SAPM1_RS02150

12. cytidine kinase (dATP:Cytidine), EC 2.7.1.48
   Cytidine + dATP -> CMP + dADP + H+  (cytosol)
   Genes: SAPM1_RS02150

13. cytidine kinase (dGTP:Cytidine), EC 2.7.1.48
   Cytidine + dGTP -> CMP + dGDP + H+  (cytosol)
   Genes: SAPM1_RS02150

14. cytidine kinase (dTTP:Cytidine), EC 2.7.1.48
   Cytidine + dTTP -> CMP + dTDP + H+  (cytosol)
   Genes: SAPM1_RS02150

15. uridine kinase (GTP:Uridine), EC 2.7.1.48
   GTP + Uridine -> GDP + H+ + UMP  (cytosol)
   Genes: SAPM1_RS02150

16. uridine kinase (ITP:Uridine), EC 2.7.1.48
   ITP(3-) + Uridine -> H+ + IDP(3-) + UMP  (cytosol)
   Genes: SAPM1_RS02150

17. uridine kinase (UTP:Uridine), EC 2.7.1.48
   Uridine + UTP -> H+ + UDP + UMP  (cytosol)
   Genes: SAPM1_RS02150

18. uridine kinase (dCTP:Uridine), EC 2.7.1.48
   dCTP + Uridine -> dCDP + H+ + UMP  (cytosol)
   Genes: SAPM1_RS02150

19. uridine kinase (dUTP:Uridine), EC 2.7.1.48
   dUTP + Uridine -> dUDP + H+ + UMP  (cytosol)
   Genes: SAPM1_RS02150

20. uridine kinase (dATP:Uridine), EC 2.7.1.48
   dATP + Uridine -> dADP + H+ + UMP  (cytosol)
   Genes: SAPM1_RS02150

21. uridine kinase (dGTP:Uridine), EC 2.7.1.48
   dGTP + Uridine -> dGDP + H+ + UMP  (cytosol)
   Genes: SAPM1_RS02150

22. uridine kinase (dTTP:Uridine), EC 2.7.1.48
   dTTP + Uridine -> dTDP + H+ + UMP  (cytosol)
   Genes: SAPM1_RS02150

23. yUMP synthetase, EC 4.2.1.70
   alpha-D-Ribose 5-phosphate + uracil <-> H2O + Pseudouridine 5-phosphate  (cytosol)
   Genes: (SAPM1_RS07045 and SAPM1_RS08355) or (unknown gene and SAPM1_RS05005 and SAPM1_RS02820 and SAPM1_RS07415 and unknown genes

Subsystem: Pyrimidine synthesis